One subsystem of 1338035.3 (emmamglass/PATHGENN), a genome-scale metabolic model of Campylobacter jejuni 32488: 11 reactions and 14 genes.
The model file names no subsystems; reactions are grouped by the subsystem or pathway that their identifiers have in BiGG, VMH, KEGG or MetaCyc, so a group may be only a fragment of its pathway.
Gene identifiers with a prefix, such as cjn:ICDCCJ07001_378, appear to be sequence matches in KEGG and can belong to other species.

reaction | equation | compartment | EC | gene rule | PMID
D-Gluconate:(acceptor) 2-oxidoreductase | FAD + GLCN <-> 2-Dehydro-D-gluconate + FADH2 | cytosol | 1.1.99.3 | cjn:ICDCCJ07001_378 or cjz:M635_06385 | -
Phosphoglucomutase | Ribose 1-phosphate <-> alpha-D-Ribose 5-phosphate | cytosol | 5.4.2.2, 5.4.2.7 | cjz:M635_02710 or scou:SCORR_v1c07590 | -
Transketolase | D-Xylulose5-phosphate + alpha-D-Ribose 5-phosphate <-> Glyceraldehyde3-phosphate + Sedoheptulose7-phosphate | cytosol | 2.2.1.1 | cjz:M635_03915 | -
2-Deoxy-D-Ribose-5-Phosphate Acetaldehyde-Lyase (D-Glyceraldehyde-3-Phosphate-Forming) | deoxyribose-5-phosphate <-> Acetaldehyde + Glyceraldehyde3-phosphate | cytosol | 4.1.2.4 | tid:Thein_0176 | -
Transaldolase | Glyceraldehyde3-phosphate + Sedoheptulose7-phosphate <-> D-Erythrose4-phosphate + D-fructose-6-phosphate | cytosol | 2.2.1.2 | cje:Cj0281c | -
D-Fructose 6-phosphate:D-glyceraldehyde-3-phosphate glycolaldehyde transferase | D-Xylulose5-phosphate + D-Erythrose4-phosphate <-> Glyceraldehyde3-phosphate + 6-O-phosphonato-beta-D-fructofuranose | cytosol | 2.2.1.1 | cjz:M635_03915 | -
5-phosphoribose isomerase | ribose-5-phosphate <-> D-Ribulose5-phosphate | cytosol | 5.3.1.6 | hor:Hore_17930 or pcay:FRD00_24375 or cje:Cj0925 | -
Erythrose-4-Phosphate Epimerase | D-Ribulose5-phosphate <-> D-Xylulose5-phosphate | cytosol | 5.1.3.1 | cje:Cj0451 | -
ATP:2-dehydro-3-deoxy-D-gluconate 6-phosphotransferase | ATP + 2-keto-3-deoxygluconate <-> 2-Dehydro-3-deoxy-D-galactonate 6-phosphate + ADP + H+ | cytosol | 2.7.1.45 | sulz:C1J03_17390 | -
ATP:(R)-glycerate 2-phosphotransferase | Glycerate + ATP <-> ADP + H+ + 2-Phospho-D-glycerate | cytosol | 2.7.1.-, 2.7.1.165, 2.7.1.31 | tni:TVNIR_3182 | -
5-phosphoribose pyrophosphorylase | ATP + ribose-5-phosphate <-> AMP + H+ + PRPP | cytosol | 2.7.6.1 | cje:Cj0918c | -

Subsystem: Pentose phosphate pathway